Alternate Carbon source in an organism or community that the file does not name
Subsystem of SRR9220400.asm1 (Gibbons-Lab/2021_microbiome_course_data), a genome-scale metabolic model of an organism or community that the file does not name. It holds 3 reactions and 5 genes.
The model file names no subsystems; reactions are grouped by the subsystem or pathway that their identifiers have in BiGG, VMH, KEGG or MetaCyc, so a group may be only a fragment of its pathway.

1. D Galactosamine transport via PEPPyr  periplasm (GALAMPTSpp)
   D Galactosamine C6H13NO5 [periplasm] + Phosphoenolpyruvate [cytosol] => D Galactosamine 6 phosphate C6H14NO8P [cytosol] + Pyruvate [cytosol]
   Genes: k141_177_121 and k141_177_126 and k141_177_127
   MetaNetX MNXR99932

2. N Acetyl D Galactosamine 6 phosphate isomerase (GALAM6PISO), EC 5.3.1.-
   D Galactosamine 6 phosphate C6H14NO8P + H2O => Ammonium + D-Tagatose 6-phosphate  (cytosol)
   Genes: k141_177_128
   Rhea 47680, 47681; KEGG R08365; MetaNetX MNXR99931

3. Raffinose hydrolase (RAFHpp), EC 3.2.1.26
   H2O + Raffinose => D-Fructose + Melibiose  (periplasm)
   Genes: k141_115_126
   MetaNetX MNXR143330

Genes: k141_177_128, k141_177_121, k141_177_126, k141_177_127, k141_115_126